Glyoxylate and dicarboxylate metabolism in Escherichia sp TW09308
Subsystem of AGORA2 Escherichia sp TW09308, a genome-scale metabolic model of Escherichia sp TW09308, version 2.01. It holds 13 reactions and 25 genes.

1. Formate Dehydrogenase, EC 1.2.1.2
   Formate + NAD+ => CO2 + NADH  (cytosol)
   Genes: ESM_RS0103645 or (ESM_RS0103635 or ESM_RS0103630) or ESM_RS0103640 or (ESM_RS0105185 or ESM_RS0105180) or ESM_RS0105195 or ESM_RS0105190 or ESM_RS0105175

2. Glycolaldehyde dehydrogenase, EC 1.2.1.21
   glycolaldehyde + H2O + NAD+ <=> glycolate + 2 H+ + NADH  (cytosol)
   Genes: ESM_RS0103390

3. Glycolate oxidase, EC 1.1.3.15
   glycolate + O2 => glyoxylate + Hydrogen peroxide  (cytosol)
   Genes: unknown gene and ESM_RS0113625

4. glyoxalate carboligase, EC 4.1.1.47
   2 glyoxylate + H+ => 2-Hydroxy-3-oxopropanoate + CO2  (cytosol)
   Genes: ESM_RS01000000124735 or ESM_RS0120670

5. hydroxypyruvate isomerase, EC 5.3.1.22
   3-hydroxypyruvate <=> 2-Hydroxy-3-oxopropanoate  (cytosol)
   Genes: ESM_RS0120675 or ESM_RS0111790 or ESM_RS0112355

6. tartronate semialdehyde reductase irreversible
   2-Hydroxy-3-oxopropanoate + H+ + NADH => D-glycerate + NAD+  (cytosol)
   Genes: ESM_RS0120680 or ESM_RS0111795 or ESM_RS0115645

7. tartronate semialdehyde reductase, NADP, EC 1.1.1.60
   2-Hydroxy-3-oxopropanoate + H+ + NADPH <=> D-glycerate + NADP+  (cytosol)
   Genes: ESM_RS0111795 or ESM_RS0120680 or ESM_RS0115645

8. Glyoxylate synthase, reversible, EC 2.3.3.9
   CoA + H+ + L-malate <=> Acetyl-CoA + glyoxylate + H2O  (cytosol)
   Genes: ESM_RS0119935

9. Glycolate oxidase, EC 1.1.3.15
   glycolate + Ubiquinone-8 => glyoxylate + Ubiquinol-8  (cytosol)
   Genes: ESM_RS0113625 and ESM_RS0113615 and ESM_RS0113620

10. Glycolate oxidase, EC 1.1.3.15
   glycolate + Menaquinone 8 => glyoxylate + Menaquinol 8  (cytosol)
   Genes: ESM_RS0113620 and ESM_RS0113615 and ESM_RS0113625

11. Glycolate oxidase, EC 1.1.3.15
   2-Demethylmenaquinone 8 + glycolate => 2-Demethylmenaquinol 8 + glyoxylate  (cytosol)
   Genes: ESM_RS0113625 and ESM_RS0113620 and ESM_RS0113615

12. lacaldehyde reductase (S-propane-1,2-diol forming), EC 1.1.1.77
   H+ + (S)-lactaldehyde + NADH <=> (S)-propane-1,2-diol + NAD+  (cytosol)
   Genes: ESM_RS0113115 or ESM_RS0112605

13. Phosphoglycolate Phosphatase, EC 3.1.3.18
   2-phosphonatoglycolate(3-) + H2O => glycolate + phosphate  (cytosol)
   Genes: ESM_RS0122935

Genes: ESM_RS0103645, ESM_RS0103635, ESM_RS0103630, ESM_RS0103640, ESM_RS0105185, ESM_RS0105180, ESM_RS0105195, ESM_RS0105190, ESM_RS0105175, ESM_RS0103390, ESM_RS01000000124735, ESM_RS0120670, ESM_RS0119935, ESM_RS0113625, ESM_RS0113615, ESM_RS0113620, ESM_RS0120675, ESM_RS0111790, ESM_RS0112355, ESM_RS0113115, ESM_RS0112605, ESM_RS0122935, ESM_RS0120680, ESM_RS0111795, ESM_RS0115645